AGORA2 Neisseria mucosa ATCC 25996: Urea cycle
Organism: Neisseria mucosa ATCC 25996
7 reactions and 7 genes.
Reactions are grouped by the subsystem they have in other AGORA2 strains.

1. N-acetylglutamate synthase (ACGS), EC 2.3.1.1
   Acetyl-CoA + L-glutamate -> N-acetyl-L-glutamate(2-) + CoA + H+  (cytoplasm)
   Genes: 546266.6.1357_19_1.peg or 546266.6.1357_19_1.peg or 546266.6.528_1.peg
   MetaNetX MNXR30582

2. Acetylornithine deacetylase, reversible (ACODAr), EC 3.5.1.14, 3.5.1.16
   N(2)-acetyl-L-ornithine + H2O <-> Acetate + Ornithine  (cytoplasm)
   Genes: 546266.6.1497_8.peg
   MetaNetX MNXR30607

3. ornithine carbamoyltransferase (OCBT), EC 2.1.3.3
   Carbamoyl phosphate + Ornithine <-> L-citrulline + H+ + phosphate  (cytoplasm)
   Genes: 546266.6.2062_21.peg
   MetaNetX MNXR51003

4. Ornithine Decarboxylase (ORNDC), EC 4.1.1.17
   H+ + Ornithine -> CO2 + Putrescine  (cytoplasm)
   Genes: g.2185.peg.1921
   Rhea 22967; KEGG R00670; MetaNetX MNXR102209

5. Spermidine Synthase (SPMS), EC 2.5.1.16
   S-Adenosylmethioninamine + Putrescine -> 5-Methylthioadenosine + H+ + Spermidine  (cytoplasm)
   Genes: g.2185.peg.1719
   KEGG R01920; MetaNetX MNXR95860

6. N-acetyl-g-glutamyl-phosphate reductase (AGPR), EC 1.2.1.38
   2-acetamido-5-oxopentanoate + NADP+ + phosphate <-> N-acetyl-L-gamma-glutamyl phosphate(3-) + H+ + NADPH  (cytoplasm)
   Genes: 546266.6.925_5.peg
   MetaNetX MNXR571

7. L-Glutamate 5-Semialdehyde Dehydratase (Spontaneous) (G5SADs)
   L-Glutamate 5-semialdehyde -> 1-Pyrroline-5-carboxylate + H2O + H+  (cytoplasm)
   Rhea 28237; KEGG R03314; MetaNetX MNXR99897

Genes: 546266.6.1357_19_1.peg, 546266.6.528_1.peg, 546266.6.1497_8.peg, 546266.6.925_5.peg, 546266.6.2062_21.peg, g.2185.peg.1921, g.2185.peg.1719